Translation in Lactococcus cremoris subsp. cremoris MG1363 (part 20 of 52)
Subsystem of pcLactis_Model (pcLactis), a genome-scale metabolic model of Lactococcus cremoris subsp. cremoris MG1363. It holds 2300 reactions and 6 genes.

reaction | equation | compartment | EC | gene rule | PMID
R_translation_elongation_TU1G1R_2152_llmg_1775 | 14 A_charged_in_tRNA_Ala_GCA_elongated + 4 A_charged_in_tRNA_Ala_GCC_elongated + 13 A_charged_in_tRNA_Ala_GCU_elongated + 2 C_charged_in_tRNA_Cys_UGU_elongated + 3 D_charged_in_tRNA_Asp_GAC_elongated + 9 D_charged_in_tRNA_Asp_GAU_elongated + 21 E_charged_in_tRNA_Glu_GAA_elongated + 5 E_charged_in_tRNA_Glu_GAG_elongated + 8 F_charged_in_tRNA_Phe_UUU_elongated + 11 G_charged_in_tRNA_Gly_GGA_elongated + 8 G_charged_in_tRNA_Gly_GGC_elongated + 2 G_charged_in_tRNA_Gly_GGG_elongated + 14 G_charged_in_tRNA_Gly_GGU_elongated + 2 H_charged_in_tRNA_His_CAC_elongated + H_charged_in_tRNA_His_CAU_elongated + 3 I_charged_in_tRNA_Ile_AUA_elongated + 4 I_charged_in_tRNA_Ile_AUC_elongated + 20 I_charged_in_tRNA_Ile_AUU_elongated + 19 K_charged_in_tRNA_Lys_AAA_elongated + K_charged_in_tRNA_Lys_AAG_elongated + L_charged_in_tRNA_Leu_CUA_elongated + L_charged_in_tRNA_Leu_CUC_elongated + 2 L_charged_in_tRNA_Leu_CUG_elongated + 7 L_charged_in_tRNA_Leu_CUU_elongated + 13 L_charged_in_tRNA_Leu_UUA_elongated + 3 L_charged_in_tRNA_Leu_UUG_elongated + 6 charged_in_tRNA_Met_AUG_elongated + N_charged_in_tRNA_Asn_AAC_elongated + 15 N_charged_in_tRNA_Asn_AAU_elongated + 10 P_charged_in_tRNA_Pro_CCA_elongated + P_charged_in_tRNA_Pro_CCG_elongated + 3 P_charged_in_tRNA_Pro_CCU_elongated + 8 Q_charged_in_tRNA_Gln_CAA_elongated + Q_charged_in_tRNA_Gln_CAG_elongated + 2 R_charged_in_tRNA_Arg_CGA_elongated + 2 R_charged_in_tRNA_Arg_CGC_elongated + 2 R_charged_in_tRNA_Arg_CGG_elongated + 3 R_charged_in_tRNA_Arg_CGU_elongated + 5 S_charged_in_tRNA_Ser_AGU_elongated + 5 S_charged_in_tRNA_Ser_UCA_elongated + 6 S_charged_in_tRNA_Ser_UCU_elongated + 6 T_charged_in_tRNA_Thr_ACA_elongated + 2 T_charged_in_tRNA_Thr_ACC_elongated + 2 T_charged_in_tRNA_Thr_ACG_elongated + 5 T_charged_in_tRNA_Thr_ACU_elongated + 4 V_charged_in_tRNA_Val_GUA_elongated + V_charged_in_tRNA_Val_GUC_elongated + V_charged_in_tRNA_Val_GUG_elongated + 10 V_charged_in_tRNA_Val_GUU_elongated + 2 W_charged_in_tRNA_Trp_UGG_elongated + Y_charged_in_tRNA_Tyr_UAC_elongated + 10 Y_charged_in_tRNA_Tyr_UAU_elongated + TU1G1R_2152_llmg_1775_initiated => 305 H2O + TU1G1R_2152_llmg_1775_elongated | cytosol | - | ribosome_70S_c | -
R_translation_termination_TU1G1R_2152_llmg_1775 | H2O + GTP C10H12N5O14P3 + TU1G1R_2152_llmg_1775_elongated => H+ + Phosphate + GDP C10H12N5O11P2 + llmg_1775_nascent | cytosol | - | RFRrf_UAA_UAG_Enzyme_c | -
R_translation_elongation_TU1G1R_2156_llmg_1778 | 11 A_charged_in_tRNA_Ala_GCA_elongated + 6 A_charged_in_tRNA_Ala_GCC_elongated + A_charged_in_tRNA_Ala_GCG_elongated + 11 A_charged_in_tRNA_Ala_GCU_elongated + 4 C_charged_in_tRNA_Cys_UGU_elongated + 2 D_charged_in_tRNA_Asp_GAC_elongated + 11 D_charged_in_tRNA_Asp_GAU_elongated + 17 E_charged_in_tRNA_Glu_GAA_elongated + 3 E_charged_in_tRNA_Glu_GAG_elongated + 5 F_charged_in_tRNA_Phe_UUC_elongated + 10 F_charged_in_tRNA_Phe_UUU_elongated + 9 G_charged_in_tRNA_Gly_GGA_elongated + 2 G_charged_in_tRNA_Gly_GGG_elongated + 7 G_charged_in_tRNA_Gly_GGU_elongated + 4 H_charged_in_tRNA_His_CAU_elongated + 3 I_charged_in_tRNA_Ile_AUC_elongated + 18 I_charged_in_tRNA_Ile_AUU_elongated + 20 K_charged_in_tRNA_Lys_AAA_elongated + 4 K_charged_in_tRNA_Lys_AAG_elongated + L_charged_in_tRNA_Leu_CUG_elongated + 8 L_charged_in_tRNA_Leu_CUU_elongated + 9 L_charged_in_tRNA_Leu_UUA_elongated + 8 L_charged_in_tRNA_Leu_UUG_elongated + 9 charged_in_tRNA_Met_AUG_elongated + 9 N_charged_in_tRNA_Asn_AAU_elongated + 4 P_charged_in_tRNA_Pro_CCA_elongated + 2 P_charged_in_tRNA_Pro_CCC_elongated + P_charged_in_tRNA_Pro_CCG_elongated + 5 P_charged_in_tRNA_Pro_CCU_elongated + 11 Q_charged_in_tRNA_Gln_CAA_elongated + Q_charged_in_tRNA_Gln_CAG_elongated + R_charged_in_tRNA_Arg_AGA_elongated + R_charged_in_tRNA_Arg_CGA_elongated + R_charged_in_tRNA_Arg_CGC_elongated + 3 R_charged_in_tRNA_Arg_CGG_elongated + 6 R_charged_in_tRNA_Arg_CGU_elongated + S_charged_in_tRNA_Ser_AGC_elongated + S_charged_in_tRNA_Ser_AGU_elongated + 5 S_charged_in_tRNA_Ser_UCA_elongated + S_charged_in_tRNA_Ser_UCC_elongated + 2 S_charged_in_tRNA_Ser_UCG_elongated + 2 S_charged_in_tRNA_Ser_UCU_elongated + 7 T_charged_in_tRNA_Thr_ACA_elongated + 2 T_charged_in_tRNA_Thr_ACC_elongated + 5 T_charged_in_tRNA_Thr_ACG_elongated + 11 T_charged_in_tRNA_Thr_ACU_elongated + 3 V_charged_in_tRNA_Val_GUC_elongated + 3 V_charged_in_tRNA_Val_GUG_elongated + 10 V_charged_in_tRNA_Val_GUU_elongated + 2 Y_charged_in_tRNA_Tyr_UAC_elongated + 4 Y_charged_in_tRNA_Tyr_UAU_elongated + TU1G1R_2156_llmg_1778_initiated => 287 H2O + TU1G1R_2156_llmg_1778_elongated | cytosol | - | ribosome_70S_c | -
R_translation_termination_TU1G1R_2156_llmg_1778 | H2O + GTP C10H12N5O14P3 + TU1G1R_2156_llmg_1778_elongated => H+ + Phosphate + GDP C10H12N5O11P2 + llmg_1778_nascent | cytosol | - | RFRrf_UGA_Enzyme_c | -
R_translation_elongation_TU1G1R_2156_llmg_1779 | 18 A_charged_in_tRNA_Ala_GCA_elongated + 7 A_charged_in_tRNA_Ala_GCC_elongated + 5 A_charged_in_tRNA_Ala_GCG_elongated + 19 A_charged_in_tRNA_Ala_GCU_elongated + 4 C_charged_in_tRNA_Cys_UGU_elongated + 4 D_charged_in_tRNA_Asp_GAC_elongated + 16 D_charged_in_tRNA_Asp_GAU_elongated + 33 E_charged_in_tRNA_Glu_GAA_elongated + 8 E_charged_in_tRNA_Glu_GAG_elongated + 9 F_charged_in_tRNA_Phe_UUC_elongated + 13 F_charged_in_tRNA_Phe_UUU_elongated + 13 G_charged_in_tRNA_Gly_GGA_elongated + 6 G_charged_in_tRNA_Gly_GGC_elongated + G_charged_in_tRNA_Gly_GGG_elongated + 17 G_charged_in_tRNA_Gly_GGU_elongated + 2 H_charged_in_tRNA_His_CAC_elongated + 10 H_charged_in_tRNA_His_CAU_elongated + I_charged_in_tRNA_Ile_AUA_elongated + 5 I_charged_in_tRNA_Ile_AUC_elongated + 29 I_charged_in_tRNA_Ile_AUU_elongated + 17 K_charged_in_tRNA_Lys_AAA_elongated + 3 K_charged_in_tRNA_Lys_AAG_elongated + L_charged_in_tRNA_Leu_CUA_elongated + 2 L_charged_in_tRNA_Leu_CUG_elongated + 11 L_charged_in_tRNA_Leu_CUU_elongated + 9 L_charged_in_tRNA_Leu_UUA_elongated + 5 L_charged_in_tRNA_Leu_UUG_elongated + 15 charged_in_tRNA_Met_AUG_elongated + 2 N_charged_in_tRNA_Asn_AAC_elongated + 24 N_charged_in_tRNA_Asn_AAU_elongated + 11 P_charged_in_tRNA_Pro_CCA_elongated + 5 P_charged_in_tRNA_Pro_CCG_elongated + 2 P_charged_in_tRNA_Pro_CCU_elongated + 13 Q_charged_in_tRNA_Gln_CAA_elongated + Q_charged_in_tRNA_Gln_CAG_elongated + 3 R_charged_in_tRNA_Arg_AGA_elongated + 3 R_charged_in_tRNA_Arg_CGA_elongated + 2 R_charged_in_tRNA_Arg_CGC_elongated + R_charged_in_tRNA_Arg_CGG_elongated + 11 R_charged_in_tRNA_Arg_CGU_elongated + 3 S_charged_in_tRNA_Ser_AGC_elongated + 7 S_charged_in_tRNA_Ser_AGU_elongated + 8 S_charged_in_tRNA_Ser_UCA_elongated + 9 S_charged_in_tRNA_Ser_UCU_elongated + 8 T_charged_in_tRNA_Thr_ACA_elongated + 2 T_charged_in_tRNA_Thr_ACC_elongated + 6 T_charged_in_tRNA_Thr_ACU_elongated + 6 V_charged_in_tRNA_Val_GUA_elongated + 4 V_charged_in_tRNA_Val_GUC_elongated + 6 V_charged_in_tRNA_Val_GUG_elongated + 23 V_charged_in_tRNA_Val_GUU_elongated + 2 Y_charged_in_tRNA_Tyr_UAC_elongated + 9 Y_charged_in_tRNA_Tyr_UAU_elongated + TU1G1R_2156_llmg_1779_initiated => 454 H2O + TU1G1R_2156_llmg_1779_elongated | cytosol | - | ribosome_70S_c | -
R_translation_termination_TU1G1R_2156_llmg_1779 | H2O + GTP C10H12N5O14P3 + TU1G1R_2156_llmg_1779_elongated => H+ + Phosphate + GDP C10H12N5O11P2 + llmg_1779_nascent | cytosol | - | RFRrf_UAA_UAG_Enzyme_c | -
R_translation_elongation_TU1G1R_2160_llmg_1783 | 27 A_charged_in_tRNA_Ala_GCA_elongated + 2 A_charged_in_tRNA_Ala_GCC_elongated + 4 A_charged_in_tRNA_Ala_GCG_elongated + 31 A_charged_in_tRNA_Ala_GCU_elongated + 4 C_charged_in_tRNA_Cys_UGU_elongated + 3 D_charged_in_tRNA_Asp_GAC_elongated + 13 D_charged_in_tRNA_Asp_GAU_elongated + 27 E_charged_in_tRNA_Glu_GAA_elongated + 3 E_charged_in_tRNA_Glu_GAG_elongated + 6 F_charged_in_tRNA_Phe_UUC_elongated + 9 F_charged_in_tRNA_Phe_UUU_elongated + 13 G_charged_in_tRNA_Gly_GGA_elongated + 4 G_charged_in_tRNA_Gly_GGC_elongated + 4 G_charged_in_tRNA_Gly_GGG_elongated + 26 G_charged_in_tRNA_Gly_GGU_elongated + 5 H_charged_in_tRNA_His_CAC_elongated + 5 H_charged_in_tRNA_His_CAU_elongated + I_charged_in_tRNA_Ile_AUA_elongated + 3 I_charged_in_tRNA_Ile_AUC_elongated + 21 I_charged_in_tRNA_Ile_AUU_elongated + 19 K_charged_in_tRNA_Lys_AAA_elongated + K_charged_in_tRNA_Lys_AAG_elongated + L_charged_in_tRNA_Leu_CUC_elongated + 12 L_charged_in_tRNA_Leu_CUU_elongated + L_charged_in_tRNA_Leu_UUA_elongated + 12 L_charged_in_tRNA_Leu_UUG_elongated + 9 charged_in_tRNA_Met_AUG_elongated + 3 N_charged_in_tRNA_Asn_AAC_elongated + 21 N_charged_in_tRNA_Asn_AAU_elongated + 8 P_charged_in_tRNA_Pro_CCA_elongated + 4 P_charged_in_tRNA_Pro_CCU_elongated + 7 Q_charged_in_tRNA_Gln_CAA_elongated + Q_charged_in_tRNA_Gln_CAG_elongated + R_charged_in_tRNA_Arg_AGA_elongated + R_charged_in_tRNA_Arg_CGA_elongated + 2 R_charged_in_tRNA_Arg_CGC_elongated + 7 R_charged_in_tRNA_Arg_CGU_elongated + 3 S_charged_in_tRNA_Ser_AGC_elongated + 2 S_charged_in_tRNA_Ser_AGU_elongated + 8 S_charged_in_tRNA_Ser_UCA_elongated + 2 S_charged_in_tRNA_Ser_UCG_elongated + 6 S_charged_in_tRNA_Ser_UCU_elongated + 11 T_charged_in_tRNA_Thr_ACA_elongated + T_charged_in_tRNA_Thr_ACG_elongated + 15 T_charged_in_tRNA_Thr_ACU_elongated + 9 V_charged_in_tRNA_Val_GUA_elongated + V_charged_in_tRNA_Val_GUC_elongated + 2 V_charged_in_tRNA_Val_GUG_elongated + 15 V_charged_in_tRNA_Val_GUU_elongated + 2 W_charged_in_tRNA_Trp_UGG_elongated + 3 Y_charged_in_tRNA_Tyr_UAC_elongated + 7 Y_charged_in_tRNA_Tyr_UAU_elongated + TU1G1R_2160_llmg_1783_initiated => 408 H2O + TU1G1R_2160_llmg_1783_elongated | cytosol | - | ribosome_70S_c | -
R_translation_termination_TU1G1R_2160_llmg_1783 | H2O + GTP C10H12N5O14P3 + TU1G1R_2160_llmg_1783_elongated => H+ + Phosphate + GDP C10H12N5O11P2 + llmg_1783_nascent | cytosol | - | RFRrf_UAA_UAG_Enzyme_c | -
R_translation_elongation_TU1G1R_2160_llmg_1785 | 11 A_charged_in_tRNA_Ala_GCA_elongated + 5 A_charged_in_tRNA_Ala_GCC_elongated + 15 A_charged_in_tRNA_Ala_GCU_elongated + 2 C_charged_in_tRNA_Cys_UGU_elongated + 3 D_charged_in_tRNA_Asp_GAC_elongated + 10 D_charged_in_tRNA_Asp_GAU_elongated + 22 E_charged_in_tRNA_Glu_GAA_elongated + 7 E_charged_in_tRNA_Glu_GAG_elongated + 3 F_charged_in_tRNA_Phe_UUC_elongated + 9 F_charged_in_tRNA_Phe_UUU_elongated + 7 G_charged_in_tRNA_Gly_GGA_elongated + 2 G_charged_in_tRNA_Gly_GGC_elongated + 2 G_charged_in_tRNA_Gly_GGG_elongated + 9 G_charged_in_tRNA_Gly_GGU_elongated + H_charged_in_tRNA_His_CAC_elongated + 2 H_charged_in_tRNA_His_CAU_elongated + 2 I_charged_in_tRNA_Ile_AUA_elongated + 17 I_charged_in_tRNA_Ile_AUU_elongated + 20 K_charged_in_tRNA_Lys_AAA_elongated + 3 K_charged_in_tRNA_Lys_AAG_elongated + L_charged_in_tRNA_Leu_CUA_elongated + L_charged_in_tRNA_Leu_CUG_elongated + 6 L_charged_in_tRNA_Leu_CUU_elongated + 14 L_charged_in_tRNA_Leu_UUA_elongated + 8 L_charged_in_tRNA_Leu_UUG_elongated + 8 charged_in_tRNA_Met_AUG_elongated + 10 N_charged_in_tRNA_Asn_AAU_elongated + P_charged_in_tRNA_Pro_CCA_elongated + 2 P_charged_in_tRNA_Pro_CCC_elongated + 2 P_charged_in_tRNA_Pro_CCG_elongated + 6 P_charged_in_tRNA_Pro_CCU_elongated + 10 Q_charged_in_tRNA_Gln_CAA_elongated + 3 Q_charged_in_tRNA_Gln_CAG_elongated + R_charged_in_tRNA_Arg_CGA_elongated + 2 R_charged_in_tRNA_Arg_CGC_elongated + 6 R_charged_in_tRNA_Arg_CGU_elongated + 3 S_charged_in_tRNA_Ser_AGC_elongated + 2 S_charged_in_tRNA_Ser_AGU_elongated + 5 S_charged_in_tRNA_Ser_UCA_elongated + 2 S_charged_in_tRNA_Ser_UCG_elongated + 6 S_charged_in_tRNA_Ser_UCU_elongated + 10 T_charged_in_tRNA_Thr_ACA_elongated + 2 T_charged_in_tRNA_Thr_ACG_elongated + 7 T_charged_in_tRNA_Thr_ACU_elongated + 9 V_charged_in_tRNA_Val_GUA_elongated + 2 V_charged_in_tRNA_Val_GUC_elongated + 2 V_charged_in_tRNA_Val_GUG_elongated + 14 V_charged_in_tRNA_Val_GUU_elongated + 4 Y_charged_in_tRNA_Tyr_UAC_elongated + 4 Y_charged_in_tRNA_Tyr_UAU_elongated + TU1G1R_2160_llmg_1785_initiated => 305 H2O + TU1G1R_2160_llmg_1785_elongated | cytosol | - | ribosome_70S_c | -
R_translation_termination_TU1G1R_2160_llmg_1785 | H2O + GTP C10H12N5O14P3 + TU1G1R_2160_llmg_1785_elongated => H+ + Phosphate + GDP C10H12N5O11P2 + llmg_1785_nascent | cytosol | - | RFRrf_UAA_UAG_Enzyme_c | -
R_translation_elongation_TU1G1R_2164_llmg_1789 | 3 A_charged_in_tRNA_Ala_GCA_elongated + 5 A_charged_in_tRNA_Ala_GCC_elongated + 9 A_charged_in_tRNA_Ala_GCU_elongated + C_charged_in_tRNA_Cys_UGU_elongated + 6 D_charged_in_tRNA_Asp_GAC_elongated + 19 D_charged_in_tRNA_Asp_GAU_elongated + 26 E_charged_in_tRNA_Glu_GAA_elongated + E_charged_in_tRNA_Glu_GAG_elongated + 4 F_charged_in_tRNA_Phe_UUC_elongated + 9 F_charged_in_tRNA_Phe_UUU_elongated + 6 G_charged_in_tRNA_Gly_GGA_elongated + 7 G_charged_in_tRNA_Gly_GGC_elongated + 2 G_charged_in_tRNA_Gly_GGG_elongated + 11 G_charged_in_tRNA_Gly_GGU_elongated + 2 H_charged_in_tRNA_His_CAC_elongated + 13 H_charged_in_tRNA_His_CAU_elongated + I_charged_in_tRNA_Ile_AUA_elongated + 3 I_charged_in_tRNA_Ile_AUC_elongated + 15 I_charged_in_tRNA_Ile_AUU_elongated + 24 K_charged_in_tRNA_Lys_AAA_elongated + 2 K_charged_in_tRNA_Lys_AAG_elongated + L_charged_in_tRNA_Leu_CUC_elongated + L_charged_in_tRNA_Leu_CUG_elongated + 7 L_charged_in_tRNA_Leu_CUU_elongated + 8 L_charged_in_tRNA_Leu_UUA_elongated + 11 L_charged_in_tRNA_Leu_UUG_elongated + 2 charged_in_tRNA_Met_AUG_elongated + 2 N_charged_in_tRNA_Asn_AAC_elongated + 9 N_charged_in_tRNA_Asn_AAU_elongated + 8 P_charged_in_tRNA_Pro_CCA_elongated + P_charged_in_tRNA_Pro_CCC_elongated + P_charged_in_tRNA_Pro_CCG_elongated + 2 P_charged_in_tRNA_Pro_CCU_elongated + 12 Q_charged_in_tRNA_Gln_CAA_elongated + R_charged_in_tRNA_Arg_CGC_elongated + 5 R_charged_in_tRNA_Arg_CGU_elongated + 2 S_charged_in_tRNA_Ser_AGC_elongated + 2 S_charged_in_tRNA_Ser_AGU_elongated + 6 S_charged_in_tRNA_Ser_UCA_elongated + S_charged_in_tRNA_Ser_UCC_elongated + S_charged_in_tRNA_Ser_UCG_elongated + 7 S_charged_in_tRNA_Ser_UCU_elongated + 4 T_charged_in_tRNA_Thr_ACA_elongated + 2 T_charged_in_tRNA_Thr_ACC_elongated + 2 T_charged_in_tRNA_Thr_ACG_elongated + 7 T_charged_in_tRNA_Thr_ACU_elongated + V_charged_in_tRNA_Val_GUA_elongated + 4 V_charged_in_tRNA_Val_GUC_elongated + 4 V_charged_in_tRNA_Val_GUG_elongated + 13 V_charged_in_tRNA_Val_GUU_elongated + 7 W_charged_in_tRNA_Trp_UGG_elongated + 4 Y_charged_in_tRNA_Tyr_UAC_elongated + 7 Y_charged_in_tRNA_Tyr_UAU_elongated + TU1G1R_2164_llmg_1789_initiated => 314 H2O + TU1G1R_2164_llmg_1789_elongated | cytosol | - | ribosome_70S_c | -
R_translation_termination_TU1G1R_2164_llmg_1789 | H2O + GTP C10H12N5O14P3 + TU1G1R_2164_llmg_1789_elongated => H+ + Phosphate + GDP C10H12N5O11P2 + llmg_1789_nascent | cytosol | - | RFRrf_UAA_UAG_Enzyme_c | -
R_translation_elongation_TU1G1R_2192_llmg_1811 | 9 A_charged_in_tRNA_Ala_GCA_elongated + A_charged_in_tRNA_Ala_GCC_elongated + A_charged_in_tRNA_Ala_GCG_elongated + 7 A_charged_in_tRNA_Ala_GCU_elongated + C_charged_in_tRNA_Cys_UGU_elongated + 5 D_charged_in_tRNA_Asp_GAC_elongated + 7 D_charged_in_tRNA_Asp_GAU_elongated + 19 E_charged_in_tRNA_Glu_GAA_elongated + E_charged_in_tRNA_Glu_GAG_elongated + F_charged_in_tRNA_Phe_UUC_elongated + 10 F_charged_in_tRNA_Phe_UUU_elongated + 6 G_charged_in_tRNA_Gly_GGA_elongated + 4 G_charged_in_tRNA_Gly_GGC_elongated + G_charged_in_tRNA_Gly_GGG_elongated + 4 G_charged_in_tRNA_Gly_GGU_elongated + 2 H_charged_in_tRNA_His_CAC_elongated + 5 H_charged_in_tRNA_His_CAU_elongated + I_charged_in_tRNA_Ile_AUA_elongated + I_charged_in_tRNA_Ile_AUC_elongated + 10 I_charged_in_tRNA_Ile_AUU_elongated + 13 K_charged_in_tRNA_Lys_AAA_elongated + 3 K_charged_in_tRNA_Lys_AAG_elongated + 2 L_charged_in_tRNA_Leu_CUA_elongated + L_charged_in_tRNA_Leu_CUC_elongated + 2 L_charged_in_tRNA_Leu_CUU_elongated + 10 L_charged_in_tRNA_Leu_UUA_elongated + 5 L_charged_in_tRNA_Leu_UUG_elongated + 7 charged_in_tRNA_Met_AUG_elongated + 4 N_charged_in_tRNA_Asn_AAC_elongated + 6 N_charged_in_tRNA_Asn_AAU_elongated + 5 P_charged_in_tRNA_Pro_CCA_elongated + P_charged_in_tRNA_Pro_CCG_elongated + 3 P_charged_in_tRNA_Pro_CCU_elongated + 7 Q_charged_in_tRNA_Gln_CAA_elongated + Q_charged_in_tRNA_Gln_CAG_elongated + R_charged_in_tRNA_Arg_AGA_elongated + 3 R_charged_in_tRNA_Arg_CGA_elongated + R_charged_in_tRNA_Arg_CGC_elongated + 6 R_charged_in_tRNA_Arg_CGU_elongated + S_charged_in_tRNA_Ser_AGC_elongated + 4 S_charged_in_tRNA_Ser_UCA_elongated + 4 S_charged_in_tRNA_Ser_UCU_elongated + T_charged_in_tRNA_Thr_ACA_elongated + T_charged_in_tRNA_Thr_ACG_elongated + 3 T_charged_in_tRNA_Thr_ACU_elongated + V_charged_in_tRNA_Val_GUA_elongated + 2 V_charged_in_tRNA_Val_GUC_elongated + 2 V_charged_in_tRNA_Val_GUG_elongated + 7 V_charged_in_tRNA_Val_GUU_elongated + 3 W_charged_in_tRNA_Trp_UGG_elongated + 3 Y_charged_in_tRNA_Tyr_UAC_elongated + 7 Y_charged_in_tRNA_Tyr_UAU_elongated + TU1G1R_2192_llmg_1811_initiated => 216 H2O + TU1G1R_2192_llmg_1811_elongated | cytosol | - | ribosome_70S_c | -
R_translation_termination_TU1G1R_2192_llmg_1811 | H2O + GTP C10H12N5O14P3 + TU1G1R_2192_llmg_1811_elongated => H+ + Phosphate + GDP C10H12N5O11P2 + llmg_1811_nascent | cytosol | - | RFRrf_UAA_UAG_Enzyme_c | -
R_translation_elongation_TU1G1R_2204_llmg_1820 | 10 A_charged_in_tRNA_Ala_GCA_elongated + 8 A_charged_in_tRNA_Ala_GCC_elongated + 2 A_charged_in_tRNA_Ala_GCG_elongated + 21 A_charged_in_tRNA_Ala_GCU_elongated + C_charged_in_tRNA_Cys_UGU_elongated + 10 D_charged_in_tRNA_Asp_GAC_elongated + 16 D_charged_in_tRNA_Asp_GAU_elongated + 23 E_charged_in_tRNA_Glu_GAA_elongated + 6 E_charged_in_tRNA_Glu_GAG_elongated + 4 F_charged_in_tRNA_Phe_UUC_elongated + 17 F_charged_in_tRNA_Phe_UUU_elongated + 12 G_charged_in_tRNA_Gly_GGA_elongated + 3 G_charged_in_tRNA_Gly_GGC_elongated + 4 G_charged_in_tRNA_Gly_GGG_elongated + 12 G_charged_in_tRNA_Gly_GGU_elongated + H_charged_in_tRNA_His_CAC_elongated + 10 H_charged_in_tRNA_His_CAU_elongated + 9 I_charged_in_tRNA_Ile_AUC_elongated + 30 I_charged_in_tRNA_Ile_AUU_elongated + 22 K_charged_in_tRNA_Lys_AAA_elongated + 4 K_charged_in_tRNA_Lys_AAG_elongated + 2 L_charged_in_tRNA_Leu_CUA_elongated + 2 L_charged_in_tRNA_Leu_CUC_elongated + 2 L_charged_in_tRNA_Leu_CUG_elongated + 11 L_charged_in_tRNA_Leu_CUU_elongated + 11 L_charged_in_tRNA_Leu_UUA_elongated + 6 L_charged_in_tRNA_Leu_UUG_elongated + 7 charged_in_tRNA_Met_AUG_elongated + 3 N_charged_in_tRNA_Asn_AAC_elongated + 15 N_charged_in_tRNA_Asn_AAU_elongated + 6 P_charged_in_tRNA_Pro_CCA_elongated + 4 P_charged_in_tRNA_Pro_CCC_elongated + P_charged_in_tRNA_Pro_CCG_elongated + 4 P_charged_in_tRNA_Pro_CCU_elongated + 8 Q_charged_in_tRNA_Gln_CAA_elongated + Q_charged_in_tRNA_Gln_CAG_elongated + 4 R_charged_in_tRNA_Arg_AGA_elongated + 2 R_charged_in_tRNA_Arg_AGG_elongated + 2 R_charged_in_tRNA_Arg_CGA_elongated + 2 R_charged_in_tRNA_Arg_CGC_elongated + R_charged_in_tRNA_Arg_CGG_elongated + 9 R_charged_in_tRNA_Arg_CGU_elongated + 2 S_charged_in_tRNA_Ser_AGC_elongated + 5 S_charged_in_tRNA_Ser_AGU_elongated + 10 S_charged_in_tRNA_Ser_UCA_elongated + 4 S_charged_in_tRNA_Ser_UCC_elongated + S_charged_in_tRNA_Ser_UCG_elongated + 18 S_charged_in_tRNA_Ser_UCU_elongated + 5 T_charged_in_tRNA_Thr_ACA_elongated + 5 T_charged_in_tRNA_Thr_ACC_elongated + T_charged_in_tRNA_Thr_ACG_elongated + 12 T_charged_in_tRNA_Thr_ACU_elongated + 5 V_charged_in_tRNA_Val_GUA_elongated + 14 V_charged_in_tRNA_Val_GUC_elongated + 4 V_charged_in_tRNA_Val_GUG_elongated + 13 V_charged_in_tRNA_Val_GUU_elongated + W_charged_in_tRNA_Trp_UGG_elongated + 2 Y_charged_in_tRNA_Tyr_UAC_elongated + 19 Y_charged_in_tRNA_Tyr_UAU_elongated + TU1G1R_2204_llmg_1820_initiated => 449 H2O + TU1G1R_2204_llmg_1820_elongated | cytosol | - | ribosome_70S_c | -
R_translation_termination_TU1G1R_2204_llmg_1820 | H2O + GTP C10H12N5O14P3 + TU1G1R_2204_llmg_1820_elongated => H+ + Phosphate + GDP C10H12N5O11P2 + llmg_1820_nascent | cytosol | - | RFRrf_UAA_UAG_Enzyme_c | -
R_translation_elongation_TU1G1R_2210_llmg_1825 | 7 A_charged_in_tRNA_Ala_GCA_elongated + 7 A_charged_in_tRNA_Ala_GCC_elongated + 2 A_charged_in_tRNA_Ala_GCG_elongated + 12 A_charged_in_tRNA_Ala_GCU_elongated + C_charged_in_tRNA_Cys_UGU_elongated + 8 D_charged_in_tRNA_Asp_GAC_elongated + 14 D_charged_in_tRNA_Asp_GAU_elongated + 25 E_charged_in_tRNA_Glu_GAA_elongated + 4 E_charged_in_tRNA_Glu_GAG_elongated + 2 F_charged_in_tRNA_Phe_UUC_elongated + 9 F_charged_in_tRNA_Phe_UUU_elongated + 11 G_charged_in_tRNA_Gly_GGA_elongated + G_charged_in_tRNA_Gly_GGC_elongated + 6 G_charged_in_tRNA_Gly_GGU_elongated + H_charged_in_tRNA_His_CAC_elongated + 6 H_charged_in_tRNA_His_CAU_elongated + I_charged_in_tRNA_Ile_AUA_elongated + 2 I_charged_in_tRNA_Ile_AUC_elongated + 21 I_charged_in_tRNA_Ile_AUU_elongated + 15 K_charged_in_tRNA_Lys_AAA_elongated + K_charged_in_tRNA_Lys_AAG_elongated + L_charged_in_tRNA_Leu_CUA_elongated + 2 L_charged_in_tRNA_Leu_CUC_elongated + 3 L_charged_in_tRNA_Leu_CUU_elongated + 15 L_charged_in_tRNA_Leu_UUA_elongated + 8 L_charged_in_tRNA_Leu_UUG_elongated + 5 charged_in_tRNA_Met_AUG_elongated + 3 N_charged_in_tRNA_Asn_AAC_elongated + 13 N_charged_in_tRNA_Asn_AAU_elongated + 9 P_charged_in_tRNA_Pro_CCA_elongated + 2 P_charged_in_tRNA_Pro_CCC_elongated + 2 P_charged_in_tRNA_Pro_CCG_elongated + 8 Q_charged_in_tRNA_Gln_CAA_elongated + Q_charged_in_tRNA_Gln_CAG_elongated + 7 R_charged_in_tRNA_Arg_AGA_elongated + 5 R_charged_in_tRNA_Arg_CGA_elongated + 2 R_charged_in_tRNA_Arg_CGC_elongated + R_charged_in_tRNA_Arg_CGG_elongated + 5 R_charged_in_tRNA_Arg_CGU_elongated + S_charged_in_tRNA_Ser_AGC_elongated + S_charged_in_tRNA_Ser_AGU_elongated + 10 S_charged_in_tRNA_Ser_UCA_elongated + S_charged_in_tRNA_Ser_UCC_elongated + 3 S_charged_in_tRNA_Ser_UCG_elongated + 3 S_charged_in_tRNA_Ser_UCU_elongated + 4 T_charged_in_tRNA_Thr_ACA_elongated + 2 T_charged_in_tRNA_Thr_ACC_elongated + T_charged_in_tRNA_Thr_ACG_elongated + 5 T_charged_in_tRNA_Thr_ACU_elongated + V_charged_in_tRNA_Val_GUA_elongated + 2 V_charged_in_tRNA_Val_GUC_elongated + 2 V_charged_in_tRNA_Val_GUG_elongated + 8 V_charged_in_tRNA_Val_GUU_elongated + 2 W_charged_in_tRNA_Trp_UGG_elongated + Y_charged_in_tRNA_Tyr_UAC_elongated + 11 Y_charged_in_tRNA_Tyr_UAU_elongated + TU1G1R_2210_llmg_1825_initiated => 306 H2O + TU1G1R_2210_llmg_1825_elongated | cytosol | - | ribosome_70S_c | -
R_translation_termination_TU1G1R_2210_llmg_1825 | H2O + GTP C10H12N5O14P3 + TU1G1R_2210_llmg_1825_elongated => H+ + Phosphate + GDP C10H12N5O11P2 + llmg_1825_nascent | cytosol | - | RFRrf_UAA_UAG_Enzyme_c | -
R_translation_elongation_TU1G1R_2214_llmg_1828 | 5 A_charged_in_tRNA_Ala_GCA_elongated + 5 A_charged_in_tRNA_Ala_GCC_elongated + 3 A_charged_in_tRNA_Ala_GCG_elongated + 12 A_charged_in_tRNA_Ala_GCU_elongated + 2 C_charged_in_tRNA_Cys_UGU_elongated + 7 D_charged_in_tRNA_Asp_GAC_elongated + 9 D_charged_in_tRNA_Asp_GAU_elongated + 31 E_charged_in_tRNA_Glu_GAA_elongated + 5 E_charged_in_tRNA_Glu_GAG_elongated + 4 F_charged_in_tRNA_Phe_UUC_elongated + 19 F_charged_in_tRNA_Phe_UUU_elongated + 7 G_charged_in_tRNA_Gly_GGA_elongated + 7 G_charged_in_tRNA_Gly_GGC_elongated + G_charged_in_tRNA_Gly_GGG_elongated + 6 G_charged_in_tRNA_Gly_GGU_elongated + 3 H_charged_in_tRNA_His_CAC_elongated + 7 H_charged_in_tRNA_His_CAU_elongated + 4 I_charged_in_tRNA_Ile_AUA_elongated + 5 I_charged_in_tRNA_Ile_AUC_elongated + 18 I_charged_in_tRNA_Ile_AUU_elongated + 29 K_charged_in_tRNA_Lys_AAA_elongated + 9 K_charged_in_tRNA_Lys_AAG_elongated + 3 L_charged_in_tRNA_Leu_CUA_elongated + 5 L_charged_in_tRNA_Leu_CUC_elongated + L_charged_in_tRNA_Leu_CUG_elongated + 15 L_charged_in_tRNA_Leu_CUU_elongated + 16 L_charged_in_tRNA_Leu_UUA_elongated + 6 L_charged_in_tRNA_Leu_UUG_elongated + 4 charged_in_tRNA_Met_AUG_elongated + 4 N_charged_in_tRNA_Asn_AAC_elongated + 18 N_charged_in_tRNA_Asn_AAU_elongated + 7 P_charged_in_tRNA_Pro_CCA_elongated + 2 P_charged_in_tRNA_Pro_CCG_elongated + 9 P_charged_in_tRNA_Pro_CCU_elongated + 10 Q_charged_in_tRNA_Gln_CAA_elongated + 4 Q_charged_in_tRNA_Gln_CAG_elongated + 4 R_charged_in_tRNA_Arg_AGA_elongated + 2 R_charged_in_tRNA_Arg_CGA_elongated + R_charged_in_tRNA_Arg_CGG_elongated + 4 R_charged_in_tRNA_Arg_CGU_elongated + 5 S_charged_in_tRNA_Ser_AGC_elongated + 7 S_charged_in_tRNA_Ser_AGU_elongated + 3 S_charged_in_tRNA_Ser_UCA_elongated + 2 S_charged_in_tRNA_Ser_UCC_elongated + 3 S_charged_in_tRNA_Ser_UCG_elongated + 7 S_charged_in_tRNA_Ser_UCU_elongated + 3 T_charged_in_tRNA_Thr_ACA_elongated + 4 T_charged_in_tRNA_Thr_ACC_elongated + 4 T_charged_in_tRNA_Thr_ACG_elongated + 6 T_charged_in_tRNA_Thr_ACU_elongated + 3 V_charged_in_tRNA_Val_GUA_elongated + 4 V_charged_in_tRNA_Val_GUC_elongated + 8 V_charged_in_tRNA_Val_GUU_elongated + 5 W_charged_in_tRNA_Trp_UGG_elongated + Y_charged_in_tRNA_Tyr_UAC_elongated + 11 Y_charged_in_tRNA_Tyr_UAU_elongated + TU1G1R_2214_llmg_1828_initiated => 389 H2O + TU1G1R_2214_llmg_1828_elongated | cytosol | - | ribosome_70S_c | -
R_translation_termination_TU1G1R_2214_llmg_1828 | H2O + GTP C10H12N5O14P3 + TU1G1R_2214_llmg_1828_elongated => H+ + Phosphate + GDP C10H12N5O11P2 + llmg_1828_nascent | cytosol | - | RFRrf_UGA_Enzyme_c | -
R_translation_elongation_TU1G1R_2214_llmg_1829 | 12 A_charged_in_tRNA_Ala_GCA_elongated + 11 A_charged_in_tRNA_Ala_GCC_elongated + 4 A_charged_in_tRNA_Ala_GCG_elongated + 23 A_charged_in_tRNA_Ala_GCU_elongated + C_charged_in_tRNA_Cys_UGU_elongated + 16 D_charged_in_tRNA_Asp_GAC_elongated + 15 D_charged_in_tRNA_Asp_GAU_elongated + 30 E_charged_in_tRNA_Glu_GAA_elongated + 5 E_charged_in_tRNA_Glu_GAG_elongated + 5 F_charged_in_tRNA_Phe_UUC_elongated + 29 F_charged_in_tRNA_Phe_UUU_elongated + 12 G_charged_in_tRNA_Gly_GGA_elongated + 9 G_charged_in_tRNA_Gly_GGC_elongated + G_charged_in_tRNA_Gly_GGG_elongated + 8 G_charged_in_tRNA_Gly_GGU_elongated + 2 H_charged_in_tRNA_His_CAC_elongated + 13 H_charged_in_tRNA_His_CAU_elongated + I_charged_in_tRNA_Ile_AUA_elongated + 9 I_charged_in_tRNA_Ile_AUC_elongated + 17 I_charged_in_tRNA_Ile_AUU_elongated + 28 K_charged_in_tRNA_Lys_AAA_elongated + 6 K_charged_in_tRNA_Lys_AAG_elongated + L_charged_in_tRNA_Leu_CUA_elongated + 7 L_charged_in_tRNA_Leu_CUC_elongated + 5 L_charged_in_tRNA_Leu_CUG_elongated + 20 L_charged_in_tRNA_Leu_CUU_elongated + 19 L_charged_in_tRNA_Leu_UUA_elongated + 16 L_charged_in_tRNA_Leu_UUG_elongated + 7 charged_in_tRNA_Met_AUG_elongated + 3 N_charged_in_tRNA_Asn_AAC_elongated + 30 N_charged_in_tRNA_Asn_AAU_elongated + 9 P_charged_in_tRNA_Pro_CCA_elongated + 4 P_charged_in_tRNA_Pro_CCC_elongated + 2 P_charged_in_tRNA_Pro_CCG_elongated + 11 P_charged_in_tRNA_Pro_CCU_elongated + 24 Q_charged_in_tRNA_Gln_CAA_elongated + 4 Q_charged_in_tRNA_Gln_CAG_elongated + 4 R_charged_in_tRNA_Arg_AGA_elongated + 2 R_charged_in_tRNA_Arg_CGA_elongated + 4 R_charged_in_tRNA_Arg_CGC_elongated + 11 R_charged_in_tRNA_Arg_CGU_elongated + 3 S_charged_in_tRNA_Ser_AGC_elongated + 6 S_charged_in_tRNA_Ser_AGU_elongated + 8 S_charged_in_tRNA_Ser_UCA_elongated + 4 S_charged_in_tRNA_Ser_UCC_elongated + S_charged_in_tRNA_Ser_UCG_elongated + 14 S_charged_in_tRNA_Ser_UCU_elongated + 9 T_charged_in_tRNA_Thr_ACA_elongated + 5 T_charged_in_tRNA_Thr_ACC_elongated + 8 T_charged_in_tRNA_Thr_ACG_elongated + 8 T_charged_in_tRNA_Thr_ACU_elongated + 2 V_charged_in_tRNA_Val_GUA_elongated + 10 V_charged_in_tRNA_Val_GUC_elongated + 5 V_charged_in_tRNA_Val_GUG_elongated + 10 V_charged_in_tRNA_Val_GUU_elongated + 4 W_charged_in_tRNA_Trp_UGG_elongated + 16 Y_charged_in_tRNA_Tyr_UAU_elongated + TU1G1R_2214_llmg_1829_initiated => 553 H2O + TU1G1R_2214_llmg_1829_elongated | cytosol | - | ribosome_70S_c | -
R_translation_termination_TU1G1R_2214_llmg_1829 | H2O + GTP C10H12N5O14P3 + TU1G1R_2214_llmg_1829_elongated => H+ + Phosphate + GDP C10H12N5O11P2 + llmg_1829_nascent | cytosol | - | RFRrf_UGA_Enzyme_c | -
R_translation_elongation_TU1G1R_2214_llmg_1830 | 2 A_charged_in_tRNA_Ala_GCA_elongated + 4 A_charged_in_tRNA_Ala_GCC_elongated + 3 A_charged_in_tRNA_Ala_GCG_elongated + 10 A_charged_in_tRNA_Ala_GCU_elongated + C_charged_in_tRNA_Cys_UGU_elongated + 5 D_charged_in_tRNA_Asp_GAC_elongated + 8 D_charged_in_tRNA_Asp_GAU_elongated + 9 E_charged_in_tRNA_Glu_GAA_elongated + 6 E_charged_in_tRNA_Glu_GAG_elongated + 2 F_charged_in_tRNA_Phe_UUC_elongated + 10 F_charged_in_tRNA_Phe_UUU_elongated + 6 G_charged_in_tRNA_Gly_GGA_elongated + 2 G_charged_in_tRNA_Gly_GGC_elongated + 3 G_charged_in_tRNA_Gly_GGG_elongated + 11 G_charged_in_tRNA_Gly_GGU_elongated + H_charged_in_tRNA_His_CAC_elongated + 4 H_charged_in_tRNA_His_CAU_elongated + 2 I_charged_in_tRNA_Ile_AUA_elongated + 3 I_charged_in_tRNA_Ile_AUC_elongated + 17 I_charged_in_tRNA_Ile_AUU_elongated + 16 K_charged_in_tRNA_Lys_AAA_elongated + 2 K_charged_in_tRNA_Lys_AAG_elongated + L_charged_in_tRNA_Leu_CUA_elongated + 3 L_charged_in_tRNA_Leu_CUC_elongated + 4 L_charged_in_tRNA_Leu_CUG_elongated + 13 L_charged_in_tRNA_Leu_CUU_elongated + 9 L_charged_in_tRNA_Leu_UUA_elongated + 7 L_charged_in_tRNA_Leu_UUG_elongated + 2 charged_in_tRNA_Met_AUG_elongated + 2 N_charged_in_tRNA_Asn_AAC_elongated + 10 N_charged_in_tRNA_Asn_AAU_elongated + 2 P_charged_in_tRNA_Pro_CCA_elongated + 3 P_charged_in_tRNA_Pro_CCC_elongated + P_charged_in_tRNA_Pro_CCG_elongated + 5 P_charged_in_tRNA_Pro_CCU_elongated + 8 Q_charged_in_tRNA_Gln_CAA_elongated + 4 Q_charged_in_tRNA_Gln_CAG_elongated + 2 R_charged_in_tRNA_Arg_AGA_elongated + 2 R_charged_in_tRNA_Arg_CGA_elongated + 3 R_charged_in_tRNA_Arg_CGC_elongated + R_charged_in_tRNA_Arg_CGG_elongated + 2 S_charged_in_tRNA_Ser_AGC_elongated + 5 S_charged_in_tRNA_Ser_AGU_elongated + 11 S_charged_in_tRNA_Ser_UCA_elongated + 3 S_charged_in_tRNA_Ser_UCC_elongated + 2 S_charged_in_tRNA_Ser_UCG_elongated + 4 S_charged_in_tRNA_Ser_UCU_elongated + 4 T_charged_in_tRNA_Thr_ACA_elongated + T_charged_in_tRNA_Thr_ACC_elongated + T_charged_in_tRNA_Thr_ACG_elongated + 4 T_charged_in_tRNA_Thr_ACU_elongated + 3 V_charged_in_tRNA_Val_GUA_elongated + 3 V_charged_in_tRNA_Val_GUC_elongated + 2 V_charged_in_tRNA_Val_GUU_elongated + 6 W_charged_in_tRNA_Trp_UGG_elongated + 2 Y_charged_in_tRNA_Tyr_UAC_elongated + 8 Y_charged_in_tRNA_Tyr_UAU_elongated + TU1G1R_2214_llmg_1830_initiated => 270 H2O + TU1G1R_2214_llmg_1830_elongated | cytosol | - | ribosome_70S_c | -
R_translation_termination_TU1G1R_2214_llmg_1830 | H2O + GTP C10H12N5O14P3 + TU1G1R_2214_llmg_1830_elongated => H+ + Phosphate + GDP C10H12N5O11P2 + llmg_1830_nascent | cytosol | - | RFRrf_UAA_UAG_Enzyme_c | -
R_translation_elongation_TU1G1R_2266_llmg_1871 | 18 A_charged_in_tRNA_Ala_GCA_elongated + 8 A_charged_in_tRNA_Ala_GCC_elongated + 8 A_charged_in_tRNA_Ala_GCG_elongated + 20 A_charged_in_tRNA_Ala_GCU_elongated + 4 C_charged_in_tRNA_Cys_UGU_elongated + 10 D_charged_in_tRNA_Asp_GAC_elongated + 49 D_charged_in_tRNA_Asp_GAU_elongated + 46 E_charged_in_tRNA_Glu_GAA_elongated + 11 E_charged_in_tRNA_Glu_GAG_elongated + 5 F_charged_in_tRNA_Phe_UUC_elongated + 25 F_charged_in_tRNA_Phe_UUU_elongated + 13 G_charged_in_tRNA_Gly_GGA_elongated + 5 G_charged_in_tRNA_Gly_GGC_elongated + 12 G_charged_in_tRNA_Gly_GGG_elongated + 18 G_charged_in_tRNA_Gly_GGU_elongated + 4 H_charged_in_tRNA_His_CAC_elongated + 12 H_charged_in_tRNA_His_CAU_elongated + 4 I_charged_in_tRNA_Ile_AUA_elongated + 7 I_charged_in_tRNA_Ile_AUC_elongated + 48 I_charged_in_tRNA_Ile_AUU_elongated + 52 K_charged_in_tRNA_Lys_AAA_elongated + 11 K_charged_in_tRNA_Lys_AAG_elongated + 13 L_charged_in_tRNA_Leu_CUA_elongated + 4 L_charged_in_tRNA_Leu_CUC_elongated + 6 L_charged_in_tRNA_Leu_CUG_elongated + 14 L_charged_in_tRNA_Leu_CUU_elongated + 30 L_charged_in_tRNA_Leu_UUA_elongated + 12 L_charged_in_tRNA_Leu_UUG_elongated + 18 charged_in_tRNA_Met_AUG_elongated + 7 N_charged_in_tRNA_Asn_AAC_elongated + 47 N_charged_in_tRNA_Asn_AAU_elongated + 10 P_charged_in_tRNA_Pro_CCA_elongated + 2 P_charged_in_tRNA_Pro_CCC_elongated + P_charged_in_tRNA_Pro_CCG_elongated + 12 P_charged_in_tRNA_Pro_CCU_elongated + 19 Q_charged_in_tRNA_Gln_CAA_elongated + 6 Q_charged_in_tRNA_Gln_CAG_elongated + 6 R_charged_in_tRNA_Arg_AGA_elongated + 3 R_charged_in_tRNA_Arg_AGG_elongated + 3 R_charged_in_tRNA_Arg_CGA_elongated + 8 R_charged_in_tRNA_Arg_CGC_elongated + 3 R_charged_in_tRNA_Arg_CGG_elongated + 18 R_charged_in_tRNA_Arg_CGU_elongated + S_charged_in_tRNA_Ser_AGC_elongated + 6 S_charged_in_tRNA_Ser_AGU_elongated + 15 S_charged_in_tRNA_Ser_UCA_elongated + 3 S_charged_in_tRNA_Ser_UCC_elongated + S_charged_in_tRNA_Ser_UCG_elongated + 11 S_charged_in_tRNA_Ser_UCU_elongated + 8 T_charged_in_tRNA_Thr_ACA_elongated + 4 T_charged_in_tRNA_Thr_ACC_elongated + 10 T_charged_in_tRNA_Thr_ACG_elongated + 10 T_charged_in_tRNA_Thr_ACU_elongated + 14 V_charged_in_tRNA_Val_GUA_elongated + 5 V_charged_in_tRNA_Val_GUC_elongated + 4 V_charged_in_tRNA_Val_GUG_elongated + 23 V_charged_in_tRNA_Val_GUU_elongated + 12 W_charged_in_tRNA_Trp_UGG_elongated + 6 Y_charged_in_tRNA_Tyr_UAC_elongated + 34 Y_charged_in_tRNA_Tyr_UAU_elongated + TU1G1R_2266_llmg_1871_initiated => 799 H2O + TU1G1R_2266_llmg_1871_elongated | cytosol | - | ribosome_70S_c | -
R_translation_termination_TU1G1R_2266_llmg_1871 | H2O + GTP C10H12N5O14P3 + TU1G1R_2266_llmg_1871_elongated => H+ + Phosphate + GDP C10H12N5O11P2 + llmg_1871_nascent | cytosol | - | RFRrf_UGA_Enzyme_c | -
R_translation_elongation_TU1G1R_2268_llmg_1872 | 10 A_charged_in_tRNA_Ala_GCA_elongated + 4 A_charged_in_tRNA_Ala_GCC_elongated + 3 A_charged_in_tRNA_Ala_GCG_elongated + 8 A_charged_in_tRNA_Ala_GCU_elongated + 3 C_charged_in_tRNA_Cys_UGU_elongated + 6 D_charged_in_tRNA_Asp_GAC_elongated + 23 D_charged_in_tRNA_Asp_GAU_elongated + 30 E_charged_in_tRNA_Glu_GAA_elongated + 10 E_charged_in_tRNA_Glu_GAG_elongated + 8 F_charged_in_tRNA_Phe_UUC_elongated + 24 F_charged_in_tRNA_Phe_UUU_elongated + 16 G_charged_in_tRNA_Gly_GGA_elongated + 3 G_charged_in_tRNA_Gly_GGC_elongated + 6 G_charged_in_tRNA_Gly_GGG_elongated + 15 G_charged_in_tRNA_Gly_GGU_elongated + H_charged_in_tRNA_His_CAC_elongated + 6 H_charged_in_tRNA_His_CAU_elongated + 8 I_charged_in_tRNA_Ile_AUA_elongated + I_charged_in_tRNA_Ile_AUC_elongated + 25 I_charged_in_tRNA_Ile_AUU_elongated + 28 K_charged_in_tRNA_Lys_AAA_elongated + 10 K_charged_in_tRNA_Lys_AAG_elongated + 8 L_charged_in_tRNA_Leu_CUA_elongated + 2 L_charged_in_tRNA_Leu_CUC_elongated + 3 L_charged_in_tRNA_Leu_CUG_elongated + 6 L_charged_in_tRNA_Leu_CUU_elongated + 21 L_charged_in_tRNA_Leu_UUA_elongated + 11 L_charged_in_tRNA_Leu_UUG_elongated + 14 charged_in_tRNA_Met_AUG_elongated + 3 N_charged_in_tRNA_Asn_AAC_elongated + 13 N_charged_in_tRNA_Asn_AAU_elongated + 8 P_charged_in_tRNA_Pro_CCA_elongated + 2 P_charged_in_tRNA_Pro_CCC_elongated + 2 P_charged_in_tRNA_Pro_CCG_elongated + 6 P_charged_in_tRNA_Pro_CCU_elongated + 16 Q_charged_in_tRNA_Gln_CAA_elongated + 5 Q_charged_in_tRNA_Gln_CAG_elongated + 5 R_charged_in_tRNA_Arg_AGA_elongated + 2 R_charged_in_tRNA_Arg_CGA_elongated + R_charged_in_tRNA_Arg_CGC_elongated + 4 R_charged_in_tRNA_Arg_CGG_elongated + 3 R_charged_in_tRNA_Arg_CGU_elongated + S_charged_in_tRNA_Ser_AGC_elongated + 2 S_charged_in_tRNA_Ser_AGU_elongated + 8 S_charged_in_tRNA_Ser_UCA_elongated + 2 S_charged_in_tRNA_Ser_UCC_elongated + 4 S_charged_in_tRNA_Ser_UCG_elongated + 4 S_charged_in_tRNA_Ser_UCU_elongated + 7 T_charged_in_tRNA_Thr_ACA_elongated + 3 T_charged_in_tRNA_Thr_ACC_elongated + 4 T_charged_in_tRNA_Thr_ACG_elongated + 6 T_charged_in_tRNA_Thr_ACU_elongated + 8 V_charged_in_tRNA_Val_GUA_elongated + 4 V_charged_in_tRNA_Val_GUC_elongated + 4 V_charged_in_tRNA_Val_GUG_elongated + 15 V_charged_in_tRNA_Val_GUU_elongated + 4 W_charged_in_tRNA_Trp_UGG_elongated + 2 Y_charged_in_tRNA_Tyr_UAC_elongated + 23 Y_charged_in_tRNA_Tyr_UAU_elongated + TU1G1R_2268_llmg_1872_initiated => 484 H2O + TU1G1R_2268_llmg_1872_elongated | cytosol | - | ribosome_70S_c | -
R_translation_termination_TU1G1R_2268_llmg_1872 | H2O + GTP C10H12N5O14P3 + TU1G1R_2268_llmg_1872_elongated => H+ + Phosphate + GDP C10H12N5O11P2 + llmg_1872_nascent | cytosol | - | RFRrf_UAA_UAG_Enzyme_c | -